AGORA2 Escherichia coli KTE40: Pentose phosphate pathway
Organism: Escherichia coli KTE40
29 reactions and 48 genes.

1. 5-dehydro-D-gluconate reductase (5DGLCNR), EC 1.1.1.69
   5-Dehydro-D-gluconate + H+ + NADPH <-> D-gluconate + NADP+  (cytosol)
   Genes: WGA_RS14875 or WP_000998695.1

2. Gluconate dehydratase (GLCND), EC 4.2.1.39
   D-gluconate -> 2-Dehydro-3-deoxy-D-gluconate + H2O  (cytosol)
   Genes: WP_001273760.1

3. gluconokinase (GNK), EC 2.7.1.12
   ATP + D-gluconate -> 6-Phospho-D-gluconate + ADP + H+  (cytosol)
   Genes: (WGA_RS19080 or WP_000108330.1 or WGA_RS14865) or (WGA_RS14865 or WGA_RS19080 or WP_000108330.1)

4. 6-phosphogluconate dehydratase (EDD), EC 4.2.1.12
   6-Phospho-D-gluconate -> 2-Dehydro-3-deoxy-D-gluconate 6-phosphate + H2O  (cytosol)
   Genes: 1169357.3.1918_2.peg

5. 2-dehydro-3-deoxy-phosphogluconate aldolase (EDA), EC 4.1.2.14
   2-Dehydro-3-deoxy-D-gluconate 6-phosphate -> Glyceraldehyde 3-phosphate + Pyruvate  (cytosol)

6. 2-Deoxy-D-ribose-5-phosphate acetaldehyde-lyase (DRPAr), EC 4.1.2.4
   2-deoxy-D-ribose 5-phosphate(2-) <-> Acetaldehyde + Glyceraldehyde 3-phosphate  (cytosol)
   Genes: WGA_RS14465

7. Transaldolase (TALA), EC 2.2.1.2
   Glyceraldehyde 3-phosphate + Sedoheptulose 7-phosphate <-> D-Erythrose 4-phosphate + D-Fructose 6-phosphate  (cytosol)
   Genes: 1169357.3.1082_41.peg or 1169357.3.2548_41.peg or 1169357.3.4068_41.peg or 1169357.3.4526_41.peg or 1169357.3.763_41.peg

8. Sedoheptulose 1,7-bisphosphate D-glyceraldehyde-3-phosphate-lyase (FBA3), EC 4.1.2.13
   Sedoheptulose 1,7-bisphosphate <-> Dihydroxyacetone phosphate + D-Erythrose 4-phosphate  (cytosol)
   Genes: WGA_RS21650 or WGA_RS02345 or WP_000440781.1

9. Transketolase (TKT2), EC 2.2.1.1
   D-Erythrose 4-phosphate + D-xylulose 5-phosphate(2-) <-> D-Fructose 6-phosphate + Glyceraldehyde 3-phosphate  (cytosol)
   Genes: 1169357.3.2549_42.peg or 1169357.3.2992_42.peg

10. D-xylulose-5-phosphate:thiamin diphosphate glycolaldehydetransferase (TDPGAT)
   H+ + Thiamine diphosphate + D-xylulose 5-phosphate(2-) <-> alpha,beta-Dihydroxyethyl-ThDP + Glyceraldehyde 3-phosphate  (cytosol)
   Genes: WP_000006797.1

11. Transketolase (TKT1), EC 2.2.1.1
   alpha-D-Ribose 5-phosphate + D-xylulose 5-phosphate(2-) <-> Glyceraldehyde 3-phosphate + Sedoheptulose 7-phosphate  (cytosol)
   Genes: 1169357.3.2549_42.peg or 1169357.3.2992_42.peg

12. ATPSedoheptulose 7-phosphate 1-phosphotransferase (PFK_3), EC 2.7.1.11
   ATP + Sedoheptulose 7-phosphate -> ADP + H+ + Sedoheptulose 1,7-bisphosphate  (cytosol)
   Genes: WGA_RS16625

13. Phosphogluconate Dehydrogenase (GND), EC 1.1.1.351, 1.1.1.44
   6-Phospho-D-gluconate + NADP+ -> CO2 + NADPH + D-ribulose 5-phosphate(2-)  (cytosol)
   Genes: 1169357.3.2122_18.peg

14. Ribulose 5-Phosphate 3-Epimerase (RPE), EC 5.1.3.1
   D-ribulose 5-phosphate(2-) <-> D-xylulose 5-phosphate(2-)  (cytosol)
   Genes: (WP_000816280.1 or WGA_RS19335) or (WGA_RS02610 or WP_016236761.1)

15. Ribose-5-Phosphate Isomerase (RPI), EC 5.3.1.6
   alpha-D-Ribose 5-phosphate <-> D-ribulose 5-phosphate(2-)  (cytosol)
   Genes: 1169357.3.4212_40.peg

16. Deoxyribokinase (DRBK), EC 2.7.1.15
   ATP + 2-deoxy-D-ribose -> 2-deoxy-D-ribose 5-phosphate(2-) + ADP + H+  (cytosol)
   Genes: WP_000160872.1 or WP_001300603.1 or WGA_RS17595

17. 2-Deoxy-D-Ribose 1-Phosphate 1, 5-Phosphomutase Ec:5.4.2.7 (r0570)
   2-Deoxy-D-ribose 1-phosphate <-> 2-deoxy-D-ribose 5-phosphate(2-)  (cytosol)
   Genes: (WGA_RS14455 or WP_000816471.1 or WP_000090611.1) or WGA_RS15485

18. glucose 6-phosphate dehydrogenase (G6PDH2)
   D-Glucose 6-phosphate + NADP+ -> 6-phospho-D-glucono-1,5-lactone + H+ + NADPH  (cytosol)
   Genes: WGA_RS03590 or WP_000301727.1

19. 6-Phosphogluconolactonase (PGL), EC 3.1.1.31
   6-phospho-D-glucono-1,5-lactone + H2O -> 6-Phospho-D-gluconate + H+  (cytosol)
   Genes: 1169357.3.645_32.peg

20. Glucose dehydrogenase (ubiquinone-8 as acceptor), periplasmatic (GLCDepp)
   D-glucose [periplasm] + H2O [periplasm] + Ubiquinone-8 [cytosol] -> D-gluconate [periplasm] + H+ [periplasm] + Ubiquinol-8 [cytosol]

21. ATP:Sedoheptulose 1-Phosphotransferase (HMR_9800), EC 2.7.1.3
   Sedoheptulose + ATP <-> Sedoheptulose 1-phosphate + ADP + H+  (cytosol)
   Genes: WGA_RS16335

22. L-idonate 5-dehydrogenase (IDOND), EC 1.1.1.264
   5-Dehydro-D-gluconate + H+ + NADH <-> L-Idonate + NAD+  (cytosol)
   Genes: (WP_001197411.1 or WGA_RS14870) or (WP_001197411.1 or WGA_RS14870)

23. L-indonate 5-dehydrogenase (NADP) (IDOND2), EC 1.1.1.264
   5-Dehydro-D-gluconate + H+ + NADPH -> L-Idonate + NADP+  (cytosol)
   Genes: (WP_001197411.1 or WGA_RS14870) or (WGA_RS14870 or WP_001197411.1)

24. Phosphopentomutase (PPM), EC 5.4.2.-, 5.4.2.2, 5.4.2.7
   alpha-D-Ribose 1-phosphate <-> alpha-D-Ribose 5-phosphate  (cytosol)
   Genes: (WP_000090611.1 or WP_000816471.1 or WGA_RS14455) or (WGA_RS06045 or WP_000775794.1) or WGA_RS15485

25. Phosphoribosylpyrophosphate Synthetase (PRPPS), EC 2.7.6.1
   ATP + alpha-D-Ribose 5-phosphate <-> AMP + H+ + 5-Phospho-alpha-D-ribose 1-diphosphate  (cytosol)
   Genes: WP_001298109.1 or WGA_RS06595

26. Ribokinase (RBK), EC 2.7.1.15
   ATP + D-ribose -> ADP + H+ + alpha-D-Ribose 5-phosphate  (cytosol)
   Genes: WGA_RS17595 or WP_001300603.1 or WP_000160872.1

27. D-Ribulokinase (RBK_D), EC 2.7.1.47
   ATP + D-ribulose -> ADP + H+ + D-ribulose 5-phosphate(2-)  (cytosol)
   Genes: (WGA_RS14080 or WP_000951779.1) or (WGA_RS02310 or WP_001195564.1)

28. L-ribulokinase (L-ribulose) (RBK_L1), EC 2.7.1.16
   ATP + L-Ribulose -> ADP + H+ + L-Ribulose 5-phosphate  (cytosol)
   Genes: WGA_RS14080 or WP_000951779.1

29. Xylulokinase (XYLK), EC 2.7.1.17
   ATP + D-xylulose -> ADP + H+ + D-xylulose 5-phosphate(2-)  (cytosol)
   Genes: WGA_RS18440